856.21 (emmamglass/PATHGENN): Streptomycin biosynthesis
Organism: Fusobacterium varium
6 reactions and 24 genes.
The model file names no subsystems; reactions are grouped by the subsystem or pathway that their identifiers have in BiGG, VMH, KEGG or MetaCyc, so a group may be only a fragment of its pathway.
Gene identifiers with a prefix, such as bhp:BHAMNSH16_02180, appear to be sequence matches in KEGG and can belong to other species.

1. Hexokinase, EC 2.7.1.1, 2.7.1.2
   D-Glucose + ATP <=> D-glucose-6-phosphate + ADP + H+  (cytosol)
   Genes: bhp:BHAMNSH16_02180 or tit:Thit_0984 or sale:EPH95_08365 or ful:C4N20_09075 or masw:AM586_23275 or brh:RBRH_01407 or ful:C4N20_05235 or mum:FCL38_14945 or fva:FV113G1_33290 or pmo:Pmob_0855 or myl:C3E77_01360 or vil:CFK37_10350 or bmj:BMULJ_00800 or prd:F7984_12310

2. Dttp:Alpha-D-Glucose-1-Phosphate Thymidylyltransferase, EC 2.7.7.24
   TTP + Glucose-1-phosphate <=> PPi + dTDPglucose  (cytosol)
   Genes: fva:FV113G1_07710 or fva:FV113G1_09670

3. Dtdp-Glucose 4,6-Dehydratase, EC 4.2.1.46
   dTDPglucose => dTDP-4-oxo-6-deoxy-D-glucose + H2O  (cytosol)
   Genes: fva:FV113G1_07490 or fne:FSDG_00159 or ful:C4N20_02570

4. dTDP-4-dehydro-6-deoxy-D-glucose 3,5-epimerase, EC 5.1.3.13
   dTDP-4-oxo-6-deoxy-D-glucose <=> dTDP-4-oxo-L-rhamnose  (cytosol)
   Genes: fva:FV113G1_09680 or sti:Sthe_0980

5. Dtdp-4-Dehydrorhamnose Reductase, EC 1.1.1.133
   NADPH + H+ + dTDP-4-oxo-L-rhamnose <=> dTDP-rhamnose + NADP  (cytosol)
   Genes: str:Sterm_2402 or fnu:FN1685

6. myo-Inositol:NAD+ 2-oxidoreductase, EC 1.1.1.18
   L-Inositol + NAD <=> 2-Inosose + NADH + H+  (cytosol)
   Genes: mas:Mahau_2741